A KEGG organism pathway
Organism: Streptomyces sp. TN58 (Prokaryotes > Bacteria > Actinomycetota > Streptomyces)
The steps and any description are KEGG's general ones. This genome's genes are matched to them by orthology.

## Reaction sequence 1 (genes listed for only part of it)
1) Tetrahydrofolate <=> 5,10-Methylenetetrahydrofolate. 5,10-Methylenetetrahydrofolate + Glycine + H2O <=> Tetrahydrofolate + L-Serine (R00945, EC 2.1.2.1). Catalysed by glycine hydroxymethyltransferase: glyA (BSL84_04045), glyA (BSL84_20545), BSL84_22935, BSL84_23425.
2) 5,10-Methylenetetrahydrofolate <=> 5,10-Methenyltetrahydrofolate. 5,10-Methylenetetrahydrofolate + NADP+ <=> 5,10-Methenyltetrahydrofolate + NADPH (R01220, EC 1.5.1.5). Catalysed by methylenetetrahydrofolate dehydrogenase (NADP+) / methenyltetrahydrofolate cyclohydrolase: BSL84_20485, BSL84_28020.
3) 5,10-Methenyltetrahydrofolate <=> 10-Formyltetrahydrofolate. 5,10-Methenyltetrahydrofolate + H2O <=> 10-Formyltetrahydrofolate + H+ (R01655, EC 3.5.4.9). Catalysed by methylenetetrahydrofolate dehydrogenase (NADP+) / methenyltetrahydrofolate cyclohydrolase: BSL84_20485, BSL84_28020.
4) 10-Formyltetrahydrofolate <=> Tetrahydrofolate. Reaction R00943. No gene is listed for this step.

## Further reactions
* 5-Methyltetrahydrofolate <=> Tetrahydrofolate. 5-Methyltetrahydrofolate + L-Homocysteine <=> Tetrahydrofolate + L-Methionine (R00946, EC 2.1.1.13). Catalysed by 5-methyltetrahydrofolate--homocysteine methyltransferase: BSL84_07095.
* Tetrahydrofolate <=> 5,10-Methylenetetrahydrofolate. [Protein]-S8-aminomethyldihydrolipoyllysine + Tetrahydrofolate <=> Dihydrolipoylprotein + 5,10-Methylenetetrahydrofolate + Ammonia (R04125, EC 2.1.2.10). Catalysed by glycine cleavage system T protein (aminomethyltransferase): BSL84_23435.
* 5,10-Methylenetetrahydrofolate <=> Tetrahydrofolate. 5,10-Methylenetetrahydrofolate + dUMP + NADPH + H+ <=> Tetrahydrofolate + dTMP + NADP+ (R06613, EC 2.1.1.148). Catalysed by thymidylate synthase (FAD): BSL84_24540.
* 5,10-Methylenetetrahydrofolate => 5-Methyltetrahydrofolate. 5-Methyltetrahydrofolate + NAD+ <=> 5,10-Methylenetetrahydrofolate + NADH + H+ (R07168, EC 1.5.1.54). Catalysed by methylenetetrahydrofolate reductase (NADH): BSL84_09220.
* 5,10-Methenyltetrahydrofolate => Folinic acid. Folinic acid <=> 5,10-Methenyltetrahydrofolate + H2O (R02300, EC 2.1.2.10). Catalysed by glycine cleavage system T protein (aminomethyltransferase): BSL84_23435.
* Folinic acid => 5,10-Methenyltetrahydrofolate. ATP + Folinic acid + H+ <=> ADP + Orthophosphate + 5,10-Methenyltetrahydrofolate (R02301, EC 6.3.3.2). Catalysed by 5-formyltetrahydrofolate cyclo-ligase: BSL84_13695.
* 5,10-Methenyltetrahydrofolate => Tetrahydrofolate. 5'-Phosphoribosylglycinamide + 5,10-Methenyltetrahydrofolate + H2O <=> 5'-Phosphoribosyl-N-formylglycinamide + Tetrahydrofolate (R04326, EC 2.1.2.2). Catalysed by phosphoribosylglycinamide formyltransferase 1: BSL84_20470.
* 10-Formyltetrahydrofolate => Tetrahydrofolate. 10-Formyltetrahydrofolate + H2O <=> Formate + Tetrahydrofolate (R00944, EC 3.5.1.10). Catalysed by formyltetrahydrofolate deformylase: BSL84_14570.
* 10-Formyltetrahydrofolate => Tetrahydrofolate. L-Methionyl-tRNA + 10-Formyltetrahydrofolate <=> Tetrahydrofolate + N-Formylmethionyl-tRNA (R03940, EC 2.1.2.9). Catalysed by methionyl-tRNA formyltransferase: BSL84_06175, BSL84_31120.
* 10-Formyltetrahydrofolate <=> Tetrahydrofolate. 10-Formyltetrahydrofolate + 5'-Phosphoribosylglycinamide <=> Tetrahydrofolate + 5'-Phosphoribosyl-N-formylglycinamide (R04325, EC 2.1.2.2). Catalysed by phosphoribosylglycinamide formyltransferase 1: BSL84_20470.
* 10-Formyltetrahydrofolate <=> Tetrahydrofolate. 10-Formyltetrahydrofolate + 1-(5'-Phosphoribosyl)-5-amino-4-imidazolecarboxamide <=> Tetrahydrofolate + 1-(5'-Phosphoribosyl)-5-formamido-4-imidazolecarboxamide (R04560, EC 2.1.2.3). Catalysed by phosphoribosylaminoimidazolecarboxamide formyltransferase / IMP cyclohydrolase: BSL84_20475.

This pathway is One carbon pool by folate - Streptomyces sp. TN58.
KEGG pathway sttn00670
Class: Metabolism > Metabolism of cofactors and vitamins

## Modules complete in this genome
* Methionine degradation (M00035)
* Cysteine biosynthesis, homocysteine + serine => cysteine (M00338)
* Glycine cleavage system (M00621)
